beta-Alanine Metabolism (SMP0427587)

Organism: Salmonella enterica subsp. enterica serovar Heidelberg str. SL476
Category: Metabolite Pathway / Metabolic
Propagated by homology from SMP0000915

Summary
Beta-Alanine metabolism starts as a product of aspartate metabolism. Aspartate is decarboxylated by aspartate 1-decarboxylase, releasing carbon dioxide and beta-alanine. Beta-Alanine is then metabolized through a pantothenate synthease resulting in pantothenic acid. Pantothenic acid then undergoes phosphorylation through an ATP-driven pantothenate kinase, resulting in D-4-phosphopantothenate. Pantothenate, vitamin B5, is a precursor for synthesis of 4'-phosphopantetheine moiety of coenzyme A and acyl carrier protein. Plants and microorganisms can synthesize pantothenate de novo, but animals must obtain it from diet. Enzymes of beta-alanine metabolism are targets for anti-microbial drugs.